One subsystem of 1828555.0 (lanl/friendlyNets), a genome-scale metabolic model of Butyricicoccus sp. N15.MGS-46: 50 reactions and 33 genes.
The model file names no subsystems; reactions are grouped by the subsystem or pathway that their identifiers have in BiGG, VMH, KEGG or MetaCyc, so a group may be only a fragment of its pathway.

1. inosine:phosphate alpha-D-ribosyltransferase, EC 2.4.2.1, 2.4.2.15
   Phosphate + Inosine ⇌ Ribose 1-phosphate + HYXN  (cytosol)
   Genes: WP_118478930.1

2. IMP:diphosphate phospho-D-ribosyltransferase, EC 2.4.2.8
   PRPP + HYXN → PPi + H+ + IMP  (cytosol)
   Genes: WP_243022094.1

3. IMP:L-aspartate ligase (GDP-forming), EC 6.3.4.4
   GTP + L-Aspartate + IMP → Phosphate + GDP + 2 H+ + Adenylosuccinate  (cytosol)
   Genes: WP_118478134.1

4. N6-(1,2-dicarboxyethyl)AMP AMP-lyase (fumarate-forming), EC 4.3.2.2
   Adenylosuccinate ⇌ Fumarate + AMP  (cytosol)
   Genes: WP_116704618.1 or WP_116704618.1

5. 1-(5'-Phosphoribosyl)-5-amino-4-(N-succinocarboxamide)-imidazole AMP-lyase, EC 4.3.2.2
   SAICAR ⇌ H+ + Fumarate + AICAR  (cytosol)
   Genes: WP_116704618.1

6. 1-(5'-Phosphoribosyl)-5-amino-4-imidazolecarboxamide:pyrophosphate phosphoribosyltransferase, EC 2.4.2.7
   AICAR + PPi + H+ ⇌ 5-Amino-4-imidazolecarboxyamide + PRPP  (cytosol)
   Genes: WP_118753490.1

7. AMP:diphosphate phospho-D-ribosyltransferase, EC 2.4.2.7, 2.4.2.8
   Adenine + PRPP → PPi + AMP + H+  (cytosol)
   Genes: WP_118753490.1

8. 5-phosphoribosylamine:diphosphate phospho-alpha-D-ribosyltransferase (glutamate-amidating), EC 2.4.2.14
   H2O + L-Glutamine + PRPP → 5-Phosphoribosylamine + PPi + L-Glutamate + H+  (cytosol)
   Genes: WP_118753664.1

9. 5-Phospho-D-ribosylamine:glycine ligase (ADP-forming), EC 6.3.4.13
   ATP + Glycine + 5-Phosphoribosylamine → ADP + Phosphate + H+ + GAR  (cytosol)
   Genes: WP_270478309.1

10. 10-Formyltetrahydrofolate:5'-phosphoribosylglycinamide formyltransferase, EC 2.1.2.2
   10-Formyltetrahydrofolate + GAR ⇌ H+ + Tetrahydrofolate + N-Formyl-GAR  (cytosol)
   Genes: WP_118360631.1

11. 10-Formyltetrahydrofolate:5'-phosphoribosyl-5-amino-4-imidazolecarboxamide formyltransferase, EC 2.1.2.3
   10-Formyltetrahydrofolate + AICAR ⇌ Tetrahydrofolate + FAICAR  (cytosol)
   Genes: WP_270478305.1

12. IMP 1,2-hydrolase (decyclizing), EC 2.1.2.3, 3.5.4.10
   H2O + IMP ⇌ FAICAR  (cytosol)
   Genes: WP_270478303.1

13. 5'-Phosphoribosylformylglycinamide:L-glutamine amido-ligase (ADP-forming), EC 6.3.5.3
   H2O + ATP + L-Glutamine + N-Formyl-GAR → ADP + Phosphate + L-Glutamate + H+ + 5'-Phosphoribosylformylglycinamidine  (cytosol)
   Genes: WP_270477888.1 and WP_270477888.1

14. 2-(Formamido)-N1-(5-phosphoribosyl)acetamidine cyclo-ligase (ADP-forming), EC 6.3.3.1
   5'-Phosphoribosylformylglycinamidine + ATP → AIR + ADP + Phosphate + H+  (cytosol)
   Genes: WP_117492082.1

15. GMP:diphosphate 5-phospho-alpha-D-ribosyltransferase, EC 2.4.2.22, 2.4.2.7, 2.4.2.8
   PRPP + Guanine → PPi + H+ + GMP  (cytosol)
   Genes: WP_243022094.1

16. ATP:GMP phosphotransferase, EC 2.7.4.8
   ATP + H+ + GMP ⇌ ADP + GDP  (cytosol)
   Genes: WP_118360829.1

17. XMP:pyrophosphate phosphoribosyltransferase, EC 2.4.2.22, 2.4.2.8
   PRPP + XAN → PPi + H+ + XMP  (cytosol)
   Genes: WP_118479573.1

18. Xanthosine-5'-phosphate:L-glutamine amido-ligase (AMP-forming), EC 6.3.5.2
   H2O + ATP + L-Glutamine + XMP → GMP + PPi + AMP + L-Glutamate + 3 H+  (cytosol)
   Genes: WP_270478846.1 or WP_270478846.1

19. IMP:NAD+ oxidoreductase, EC 1.1.1.205
   H2O + NAD + IMP ⇌ NADH + H+ + XMP  (cytosol)
   Genes: WP_118480982.1 or WP_117491317.1

20. hypoxanthine:NAD+ oxidoreductase, EC 1.17.1.4
   NAD + H2O + HYXN ⇌ NADH + XAN + H+  (cytosol)
   Genes: WP_118480565.1

21. xanthine:NAD+ oxidoreductase, EC 1.1.1.204, 1.17.1.4
   H2O + NAD + XAN → Urate + NADH + H+  (cytosol)
   Genes: WP_118480565.1

22. Xanthosine:orthophosphate ribosyltransferase, EC 2.4.2.-, 2.4.2.1
   Xanthosine + Phosphate ⇌ XAN + Ribose 1-phosphate  (cytosol)
   Genes: WP_118478930.1

23. guanosine:phosphate alpha-D-ribosyltransferase, EC 2.4.2.1, 2.4.2.15
   Guanosine + Phosphate ⇌ Guanine + Ribose 1-phosphate  (cytosol)
   Genes: WP_118478930.1

24. Deoxyguanosine:orthophosphate ribosyltransferase, EC 2.4.2.1, 2.4.2.4
   Deoxyguanosine + Phosphate ⇌ Guanine + deoxyribose-1-phosphate  (cytosol)
   Genes: WP_118478930.1

25. Deoxyadenosine:orthophosphate ribosyltransferase, EC 2.4.2.1
   Deoxyadenosine + Phosphate ⇌ deoxyribose-1-phosphate + Adenine  (cytosol)
   Genes: WP_118478930.1

26. Adenosine:phosphate alpha-D-ribosyltransferase, EC 2.4.2.1
   Adenosine + Phosphate ⇌ Adenine + Ribose 1-phosphate  (cytosol)
   Genes: WP_118478930.1

27. Deoxyinosine:orthophosphate ribosyltransferase, EC 2.4.2.1, 2.4.2.4
   Deoxyinosine + Phosphate ⇌ HYXN + deoxyribose-1-phosphate  (cytosol)
   Genes: WP_118478930.1

28. XTP pyrophosphohydrolase, EC 3.6.1.-, 3.6.1.19, 3.6.1.66
   XTP + H2O → XMP + PPi + 2 H+  (cytosol)
   Genes: WP_270476889.1

29. guanosine-3',5'-bis(diphosphate) 3'-diphosphohydrolase, EC 3.1.7.2
   Guanosine 3',5'-bis(diphosphate) + H2O → GDP + PPi  (cytosol)
   Genes: WP_110435252.1

30. Inosine 5'-triphosphate pyrophosphohydrolase, EC 3.6.1.-, 3.6.1.19, 3.6.1.8
   ITP + H2O → PPi + 2 H+ + IMP  (cytosol)
   Genes: WP_270476889.1

31. ATP:AMP phosphotransferase, EC 2.7.4.3
   ATP + AMP + H+ ⇌ 2 ADP  (cytosol)
   Genes: WP_270477203.1

32. 2'-Deoxyguanosine 5'-triphosphate:oxydized-thioredoxin 2'-oxidoreductase, EC 1.17.4.2
   GTP + trdrd → H2O + dGTP + trdox  (cytosol)
   Genes: WP_118479438.1 or WP_118480065.1 or WP_118753429.1

33. dGTP:pyruvate 2-O-phosphotransferase, EC 2.7.1.40
   dGTP + Pyruvate ⇌ dGDP + Phosphoenolpyruvate + H+  (cytosol)
   Genes: WP_110436058.1

34. dATP:pyruvate 2-O-phosphotransferase, EC 2.7.1.40
   Pyruvate + dATP ⇌ Phosphoenolpyruvate + H+ + dADP  (cytosol)
   Genes: WP_110436058.1

35. ATP:dAMP phosphotransferase, EC 2.7.4.11, 2.7.4.3
   dAMP + ATP + H+ ⇌ ADP + dADP  (cytosol)
   Genes: WP_270477203.1

36. ATP:(d)GMP phosphotransferase, EC 2.7.4.12, 2.7.4.8
   dGMP + ATP + H+ ⇌ ADP + dGDP  (cytosol)
   Genes: WP_118360829.1

37. 2'-Deoxyguanosine 5'-triphosphate diphosphohydrolase, EC 3.6.1.-, 3.6.1.19
   H2O + dGTP → PPi + 2 H+ + dGMP  (cytosol)
   Genes: WP_270477775.1

38. 5-carboxyamino-1-(5-phospho-D-ribosyl)imidazole carboxymutase, EC 5.4.99.18
   5-phosphoribosyl-5-carboxyaminoimidazole ⇌ 5'-Phosphoribosyl-4-carboxy-5-aminoimidazole  (cytosol)
   Genes: WP_110435884.1

39. 1-(5-Phosphoribosyl)-5-amino-4-carboxyimidazole:L-aspartate ligase (ADP-forming), EC 6.3.2.6
   5'-Phosphoribosyl-4-carboxy-5-aminoimidazole + ATP + L-Aspartate → SAICAR + ADP + Phosphate + H+  (cytosol)
   Genes: WP_110435883.1

40. ADPribose ribophosphohydrolase, EC 3.6.1.-, 3.6.1.13, 3.6.1.21
   ADPribose + H2O → AMP + 2 H+ + ribose-5-phosphate  (cytosol)
   Genes: WP_118285006.1

41. GTP:pyruvate 2-O-phosphotransferase, EC 2.7.1.40
   Pyruvate + GTP → GDP + Phosphoenolpyruvate + H+  (cytosol)
   Genes: WP_110436058.1

42. ATP:GTP 3'-diphosphotransferase, EC 2.7.6.5
   ATP + GTP → Guanosine 5'-triphosphate,3'-diphosphate + AMP + 2 H+  (cytosol)
   Genes: WP_110435252.1 or WP_117492072.1

43. GTP phosphohydrolase (vesicle-releasing), EC 3.6.1.15, 3.6.1.5, 3.6.5.1
   H2O + GTP → Phosphate + GDP + H+  (cytosol)
   Genes: WP_270478103.1

44. GTP diphosphohydrolase (diphosphate-forming), EC 3.6.1.19, 3.6.1.8
   H2O + GTP → PPi + 2 H+ + GMP  (cytosol)
   Genes: WP_270477775.1

45. 2'-Deoxyguanosine 5'-diphosphate:oxidized-thioredoxin 2'-oxidoreductase, EC 1.17.4.1
   GDP + trdrd → H2O + dGDP + trdox  (cytosol)
   Genes: WP_118480767.1 or WP_116705145.1

46. ATP diphosphohydrolase (diphosphate-forming), EC 3.6.1.8
   H2O + ATP → PPi + AMP + 2 H+  (cytosol)
   Genes: WP_270477775.1

47. 2'-Deoxyinosine-5'-triphosphate pyrophosphohydrolase, EC 3.6.1.-, 3.6.1.19
   dITP + H2O → dIMP + PPi + 2 H+  (cytosol)
   Genes: WP_270476889.1

48. 2'-Deoxyadenosine 5'-triphosphate:oxydized-thioredoxin 2'-oxidoreductase, EC 1.17.4.2
   ATP + trdrd → H2O + dATP + trdox  (cytosol)
   Genes: WP_118479438.1 or WP_118480065.1 or WP_118753429.1

49. rxn04457
   5-Hydroxy-2-oxo-4-ureido-2,5-dihydro-1H-imidazole-5-carboxylate → (R)-Allantoin + CO2  (cytosol)

50. ATP:GDP phosphotransferase, EC 2.7.4.6
   ATP + GDP → ADP + GTP  (cytosol)

Subsystem: Purine metabolism